bin1 (pavan-kumar-s/community_modelling), a genome-scale metabolic model of an organism or community that the file does not name: subsystems with one or two reactions (part 1 of 5)

- H+ + 2 Glyoxalate → CO2 + Tartronate semialdehyde in the cytosol. glyoxylate carboxy-lyase (dimerizing; tartronate-semialdehyde-forming) (EC 4.1.1.47), encoded by NODE_11_207365_205680 or NODE_32_3696_5327 or NODE_5_245338_247059.
- ATP + Glycerate → H+ + ADP + 2-Phospho-D-glycerate in the cytosol. ATP:(R)-glycerate 2-phosphotransferase (EC 2.7.1.165), encoded by NODE_2_660152_659010 or NODE_2_199184_198057.
Subsystem: glycolate and glyoxylate degradation I

- O2 + 2 2-Nitropropane → 2 H+ + 2 Nitrite + 2 Acetone in the cytosol. 2-Nitropropane:oxygen 2-oxidoreductase (EC 1.13.12.16, 1.13.11.32), encoded by NODE_1_1178533_1177583.
- 5 H+ + Nitrite + 3 NADPH → 2 H2O + NH3 + 3 NADP in the cytosol. Nitrite reductase (NAD(P)H) (EC 1.7.1.4, 1.6.6.4), encoded by NODE_22_19823_17328 or NODE_8_275546_273009.
Subsystem: alkylnitronates degradation

- 4 H+ + O2 + 4 Fe2+ → 2 H2O + 4 fe3 in the cytosol. Fe(II):oxygen oxidoreductase (EC 1.16.3.1), encoded by NODE_2_501672_500302 or NODE_5_302648_304240.
Subsystem: BACTERIOFERRITIN-PWY

- 4 H+ + O2 + 4 Cytochrome c2+ → 2 H2O + 4 Cytochrome c3+ in the cytosol. Ferrocytochrome-c:oxygen oxidoreductase (EC 1.9.3.1), encoded by NODE_3_184457_182469.
Subsystem: arsenite oxidation I (respiratory)

- H2O + 4 Porphobilinogen → 4 NH3 + Hydroxymethylbilane in the cytosol. porphobilinogen:(4-[2-carboxyethyl]-3-[carboxymethyl]pyrrol-2-yl)methyltransferase (hydrolysing) (EC 2.5.1.61, 4.3.1.8), encoded by NODE_32_44527_43589 or NODE_43_43293_44228.
Subsystem: dipyrromethane cofactor biosynthesis

- H2O + ATP → Phosphate + H+ + ADP in the cytosol. ATP phosphohydrolase (protein-secreting) (EC 7.6.2.2, 3.6.3.44), encoded by ((NODE_1_786071_784272 or NODE_1_154057_152474 or NODE_1_1463399_1462671 or NODE_1_401617_403074 or NODE_1_1437658_1436600 or NODE_1_965772_964195 or NODE_1_1412415_1413362 or NODE_1_1552830_1551859 or NODE_1_188132_189649 or NODE_1_1097575_1098285 or NODE_1_56417_57175 or NODE_1_132269_133687 or NODE_1_1553816_1552884 or NODE_1_959231_960085 or NODE_1_384247_384981 or NODE_1_1411429_1412376 or NODE_1_922588_923334 or NODE_1_896022_896915 or NODE_1_609473_608856 or NODE_1_685680_684889 or NODE_1_217292_218218 or NODE_1_684686_683880 or NODE_11_2336_1398 or NODE_11_3346_2564 or NODE_11_282199_283701 or NODE_11_42724_44256 or NODE_12_101862_103658 or NODE_12_59063_57339 or NODE_12_200371_201927 or NODE_12_71792_71076 or NODE_12_139002_138313 or NODE_18_72468_73745 or NODE_2_454721_457966 or NODE_2_631899_630439 or NODE_2_722368_721589 or NODE_2_60730_61677 or NODE_2_102930_102388 or NODE_2_61700_62638 or NODE_2_79795_80994 or NODE_3_204009_205739 or NODE_3_370069_368582 or NODE_3_401323_402789 or NODE_3_91134_90415 or NODE_3_444407_443655 or NODE_3_205918_207444 or NODE_5_5160_3703 or NODE_5_114733_113192 or NODE_7_91311_89866 or NODE_7_34327_35082 or NODE_7_219126_220625 or NODE_7_138362_136296 or NODE_7_98283_96751 or NODE_8_189208_189966 or NODE_8_52981_51482 or NODE_8_194899_195891 or NODE_8_87311_88249 or NODE_8_86301_87083 or NODE_8_289653_287812) and NODE_11_268201_266669 and NODE_11_265653_264340 and NODE_11_266609_265749 and NODE_11_148211_147546 and NODE_11_264316_263900 and (NODE_11_255794_255003 or NODE_12_14727_15782) and (NODE_11_194233_193175 or NODE_17_18081_16990 or NODE_18_52054_51041 or NODE_22_66199_67332 or NODE_7_286367_285459) and NODE_12_167850_166132 and NODE_12_169635_167857 and NODE_12_13262_14032 and NODE_7_58328_55533) or NODE_1_306774_307949 or NODE_1_599501_598758.
- H2O [cytosol] + ATP [cytosol] + fe3 [extracellular space] → Phosphate [cytosol] + H+ [cytosol] + fe3 [cytosol] + ADP [cytosol]. ATP phosphohydrolase (ferric-ion-transporting) (EC 3.6.3.30, 7.2.2.e), encoded by ((NODE_1_786071_784272 or NODE_1_154057_152474 or NODE_1_1463399_1462671 or NODE_1_1437658_1436600 or NODE_1_965772_964195 or NODE_1_401602_403062 or NODE_1_188132_189649 or NODE_1_1097575_1098285 or NODE_1_56417_57175 or NODE_1_132269_133687 or NODE_1_384247_384981 or NODE_1_922588_923334 or NODE_1_896022_896915 or NODE_1_609473_608856 or NODE_1_217292_218218 or NODE_11_282199_283701 or NODE_11_42724_44256 or NODE_12_101862_103658 or NODE_12_59063_57339 or NODE_12_71792_71076 or NODE_12_139029_138313 or NODE_2_631923_630445 or NODE_2_102930_102388 or NODE_2_79795_80994 or NODE_3_370114_368597 or NODE_3_91134_90415 or NODE_3_401299_402729 or NODE_3_444407_443655 or NODE_5_5160_3703 or NODE_7_219126_220625 or NODE_7_91374_89869 or NODE_7_34327_35415 or NODE_7_98283_96751 or NODE_8_52978_51476 or NODE_8_194899_195834) and (NODE_11_194233_193175 or NODE_17_18081_16990 or NODE_18_52054_51041 or NODE_22_66199_67332 or NODE_7_286367_285459)) or NODE_1_1484627_1485604 or NODE_1_424394_425335 or NODE_1_1439342_1437663 or NODE_1_78241_79575 or NODE_1_1335520_1336836 or NODE_12_200371_201927 or NODE_18_53618_52044 or NODE_2_139004_139837 or NODE_2_150402_151304 or NODE_2_132145_133221 or NODE_2_126516_124813 or NODE_3_253142_250644 or NODE_3_255831_256607 or NODE_3_385585_384815 or NODE_3_498573_500336 or NODE_5_328622_330526.
Subsystem: arsenic detoxification (yeast)

- H2O + ATP → Phosphate + H+ + ADP in the cytosol. ATP phosphohydrolase (protein-secreting) (EC 7.6.2.2, 3.6.3.44), encoded by ((NODE_1_786071_784272 or NODE_1_154057_152474 or NODE_1_1463399_1462671 or NODE_1_401617_403074 or NODE_1_1437658_1436600 or NODE_1_965772_964195 or NODE_1_1412415_1413362 or NODE_1_1552830_1551859 or NODE_1_188132_189649 or NODE_1_1097575_1098285 or NODE_1_56417_57175 or NODE_1_132269_133687 or NODE_1_1553816_1552884 or NODE_1_959231_960085 or NODE_1_384247_384981 or NODE_1_1411429_1412376 or NODE_1_922588_923334 or NODE_1_896022_896915 or NODE_1_609473_608856 or NODE_1_685680_684889 or NODE_1_217292_218218 or NODE_1_684686_683880 or NODE_11_2336_1398 or NODE_11_3346_2564 or NODE_11_282199_283701 or NODE_11_42724_44256 or NODE_12_101862_103658 or NODE_12_59063_57339 or NODE_12_200371_201927 or NODE_12_71792_71076 or NODE_12_139002_138313 or NODE_18_72468_73745 or NODE_2_454721_457966 or NODE_2_631899_630439 or NODE_2_722368_721589 or NODE_2_60730_61677 or NODE_2_102930_102388 or NODE_2_61700_62638 or NODE_2_79795_80994 or NODE_3_204009_205739 or NODE_3_370069_368582 or NODE_3_401323_402789 or NODE_3_91134_90415 or NODE_3_444407_443655 or NODE_3_205918_207444 or NODE_5_5160_3703 or NODE_5_114733_113192 or NODE_7_91311_89866 or NODE_7_34327_35082 or NODE_7_219126_220625 or NODE_7_138362_136296 or NODE_7_98283_96751 or NODE_8_189208_189966 or NODE_8_52981_51482 or NODE_8_194899_195891 or NODE_8_87311_88249 or NODE_8_86301_87083 or NODE_8_289653_287812) and NODE_11_268201_266669 and NODE_11_265653_264340 and NODE_11_266609_265749 and NODE_11_148211_147546 and NODE_11_264316_263900 and (NODE_11_255794_255003 or NODE_12_14727_15782) and (NODE_11_194233_193175 or NODE_17_18081_16990 or NODE_18_52054_51041 or NODE_22_66199_67332 or NODE_7_286367_285459) and NODE_12_167850_166132 and NODE_12_169635_167857 and NODE_12_13262_14032 and NODE_7_58328_55533) or NODE_1_306774_307949 or NODE_1_599501_598758.
- H2O [cytosol] + ATP [cytosol] + fe3 [extracellular space] → Phosphate [cytosol] + H+ [cytosol] + fe3 [cytosol] + ADP [cytosol]. ATP phosphohydrolase (ferric-ion-transporting) (EC 3.6.3.30, 7.2.2.e), encoded by ((NODE_1_786071_784272 or NODE_1_154057_152474 or NODE_1_1463399_1462671 or NODE_1_1437658_1436600 or NODE_1_965772_964195 or NODE_1_401602_403062 or NODE_1_188132_189649 or NODE_1_1097575_1098285 or NODE_1_56417_57175 or NODE_1_132269_133687 or NODE_1_384247_384981 or NODE_1_922588_923334 or NODE_1_896022_896915 or NODE_1_609473_608856 or NODE_1_217292_218218 or NODE_11_282199_283701 or NODE_11_42724_44256 or NODE_12_101862_103658 or NODE_12_59063_57339 or NODE_12_71792_71076 or NODE_12_139029_138313 or NODE_2_631923_630445 or NODE_2_102930_102388 or NODE_2_79795_80994 or NODE_3_370114_368597 or NODE_3_91134_90415 or NODE_3_401299_402729 or NODE_3_444407_443655 or NODE_5_5160_3703 or NODE_7_219126_220625 or NODE_7_91374_89869 or NODE_7_34327_35415 or NODE_7_98283_96751 or NODE_8_52978_51476 or NODE_8_194899_195834) and (NODE_11_194233_193175 or NODE_17_18081_16990 or NODE_18_52054_51041 or NODE_22_66199_67332 or NODE_7_286367_285459)) or NODE_1_1484627_1485604 or NODE_1_424394_425335 or NODE_1_1439342_1437663 or NODE_1_78241_79575 or NODE_1_1335520_1336836 or NODE_12_200371_201927 or NODE_18_53618_52044 or NODE_2_139004_139837 or NODE_2_150402_151304 or NODE_2_132145_133221 or NODE_2_126516_124813 or NODE_3_253142_250644 or NODE_3_255831_256607 or NODE_3_385585_384815 or NODE_3_498573_500336 or NODE_5_328622_330526.
Subsystem: arsenate detoxification III (mycothiol)

- H2O + ATP → Phosphate + H+ + ADP in the cytosol. ATP phosphohydrolase (protein-secreting) (EC 7.6.2.2, 3.6.3.44), encoded by ((NODE_1_786071_784272 or NODE_1_154057_152474 or NODE_1_1463399_1462671 or NODE_1_401617_403074 or NODE_1_1437658_1436600 or NODE_1_965772_964195 or NODE_1_1412415_1413362 or NODE_1_1552830_1551859 or NODE_1_188132_189649 or NODE_1_1097575_1098285 or NODE_1_56417_57175 or NODE_1_132269_133687 or NODE_1_1553816_1552884 or NODE_1_959231_960085 or NODE_1_384247_384981 or NODE_1_1411429_1412376 or NODE_1_922588_923334 or NODE_1_896022_896915 or NODE_1_609473_608856 or NODE_1_685680_684889 or NODE_1_217292_218218 or NODE_1_684686_683880 or NODE_11_2336_1398 or NODE_11_3346_2564 or NODE_11_282199_283701 or NODE_11_42724_44256 or NODE_12_101862_103658 or NODE_12_59063_57339 or NODE_12_200371_201927 or NODE_12_71792_71076 or NODE_12_139002_138313 or NODE_18_72468_73745 or NODE_2_454721_457966 or NODE_2_631899_630439 or NODE_2_722368_721589 or NODE_2_60730_61677 or NODE_2_102930_102388 or NODE_2_61700_62638 or NODE_2_79795_80994 or NODE_3_204009_205739 or NODE_3_370069_368582 or NODE_3_401323_402789 or NODE_3_91134_90415 or NODE_3_444407_443655 or NODE_3_205918_207444 or NODE_5_5160_3703 or NODE_5_114733_113192 or NODE_7_91311_89866 or NODE_7_34327_35082 or NODE_7_219126_220625 or NODE_7_138362_136296 or NODE_7_98283_96751 or NODE_8_189208_189966 or NODE_8_52981_51482 or NODE_8_194899_195891 or NODE_8_87311_88249 or NODE_8_86301_87083 or NODE_8_289653_287812) and NODE_11_268201_266669 and NODE_11_265653_264340 and NODE_11_266609_265749 and NODE_11_148211_147546 and NODE_11_264316_263900 and (NODE_11_255794_255003 or NODE_12_14727_15782) and (NODE_11_194233_193175 or NODE_17_18081_16990 or NODE_18_52054_51041 or NODE_22_66199_67332 or NODE_7_286367_285459) and NODE_12_167850_166132 and NODE_12_169635_167857 and NODE_12_13262_14032 and NODE_7_58328_55533) or NODE_1_306774_307949 or NODE_1_599501_598758.
- H2O [cytosol] + ATP [cytosol] + Puromycin [cytosol] → Phosphate [cytosol] + H+ [cytosol] + ADP [cytosol] + Puromycin [extracellular space]. xenobiotic-transporting ATPase (EC 7.6.2.2, 3.6.3.44), encoded by NODE_12_167850_166132 and NODE_12_169635_167857 and (NODE_12_200371_201927 or NODE_2_454721_457966 or NODE_3_204009_205739 or NODE_3_205918_207444 or NODE_7_138362_136296) and NODE_7_58328_55533.
Subsystem: oleandomycin activation/inactivation

- H2O + ATP → Phosphate + H+ + ADP in the cytosol. ATP phosphohydrolase (protein-secreting) (EC 7.6.2.2, 3.6.3.44), encoded by ((NODE_1_786071_784272 or NODE_1_154057_152474 or NODE_1_1463399_1462671 or NODE_1_401617_403074 or NODE_1_1437658_1436600 or NODE_1_965772_964195 or NODE_1_1412415_1413362 or NODE_1_1552830_1551859 or NODE_1_188132_189649 or NODE_1_1097575_1098285 or NODE_1_56417_57175 or NODE_1_132269_133687 or NODE_1_1553816_1552884 or NODE_1_959231_960085 or NODE_1_384247_384981 or NODE_1_1411429_1412376 or NODE_1_922588_923334 or NODE_1_896022_896915 or NODE_1_609473_608856 or NODE_1_685680_684889 or NODE_1_217292_218218 or NODE_1_684686_683880 or NODE_11_2336_1398 or NODE_11_3346_2564 or NODE_11_282199_283701 or NODE_11_42724_44256 or NODE_12_101862_103658 or NODE_12_59063_57339 or NODE_12_200371_201927 or NODE_12_71792_71076 or NODE_12_139002_138313 or NODE_18_72468_73745 or NODE_2_454721_457966 or NODE_2_631899_630439 or NODE_2_722368_721589 or NODE_2_60730_61677 or NODE_2_102930_102388 or NODE_2_61700_62638 or NODE_2_79795_80994 or NODE_3_204009_205739 or NODE_3_370069_368582 or NODE_3_401323_402789 or NODE_3_91134_90415 or NODE_3_444407_443655 or NODE_3_205918_207444 or NODE_5_5160_3703 or NODE_5_114733_113192 or NODE_7_91311_89866 or NODE_7_34327_35082 or NODE_7_219126_220625 or NODE_7_138362_136296 or NODE_7_98283_96751 or NODE_8_189208_189966 or NODE_8_52981_51482 or NODE_8_194899_195891 or NODE_8_87311_88249 or NODE_8_86301_87083 or NODE_8_289653_287812) and NODE_11_268201_266669 and NODE_11_265653_264340 and NODE_11_266609_265749 and NODE_11_148211_147546 and NODE_11_264316_263900 and (NODE_11_255794_255003 or NODE_12_14727_15782) and (NODE_11_194233_193175 or NODE_17_18081_16990 or NODE_18_52054_51041 or NODE_22_66199_67332 or NODE_7_286367_285459) and NODE_12_167850_166132 and NODE_12_169635_167857 and NODE_12_13262_14032 and NODE_7_58328_55533) or NODE_1_306774_307949 or NODE_1_599501_598758.
- H2O [cytosol] + ATP [cytosol] + fe3 [extracellular space] → Phosphate [cytosol] + H+ [cytosol] + fe3 [cytosol] + ADP [cytosol]. ATP phosphohydrolase (ferric-ion-transporting) (EC 3.6.3.30, 7.2.2.e), encoded by ((NODE_1_786071_784272 or NODE_1_154057_152474 or NODE_1_1463399_1462671 or NODE_1_1437658_1436600 or NODE_1_965772_964195 or NODE_1_401602_403062 or NODE_1_188132_189649 or NODE_1_1097575_1098285 or NODE_1_56417_57175 or NODE_1_132269_133687 or NODE_1_384247_384981 or NODE_1_922588_923334 or NODE_1_896022_896915 or NODE_1_609473_608856 or NODE_1_217292_218218 or NODE_11_282199_283701 or NODE_11_42724_44256 or NODE_12_101862_103658 or NODE_12_59063_57339 or NODE_12_71792_71076 or NODE_12_139029_138313 or NODE_2_631923_630445 or NODE_2_102930_102388 or NODE_2_79795_80994 or NODE_3_370114_368597 or NODE_3_91134_90415 or NODE_3_401299_402729 or NODE_3_444407_443655 or NODE_5_5160_3703 or NODE_7_219126_220625 or NODE_7_91374_89869 or NODE_7_34327_35415 or NODE_7_98283_96751 or NODE_8_52978_51476 or NODE_8_194899_195834) and (NODE_11_194233_193175 or NODE_17_18081_16990 or NODE_18_52054_51041 or NODE_22_66199_67332 or NODE_7_286367_285459)) or NODE_1_1484627_1485604 or NODE_1_424394_425335 or NODE_1_1439342_1437663 or NODE_1_78241_79575 or NODE_1_1335520_1336836 or NODE_12_200371_201927 or NODE_18_53618_52044 or NODE_2_139004_139837 or NODE_2_150402_151304 or NODE_2_132145_133221 or NODE_2_126516_124813 or NODE_3_253142_250644 or NODE_3_255831_256607 or NODE_3_385585_384815 or NODE_3_498573_500336 or NODE_5_328622_330526.
Subsystem: arsenate detoxification II

- H2O + ATP → Phosphate + H+ + ADP in the cytosol. ATP phosphohydrolase (protein-secreting) (EC 7.6.2.2, 3.6.3.44), encoded by ((NODE_1_786071_784272 or NODE_1_154057_152474 or NODE_1_1463399_1462671 or NODE_1_401617_403074 or NODE_1_1437658_1436600 or NODE_1_965772_964195 or NODE_1_1412415_1413362 or NODE_1_1552830_1551859 or NODE_1_188132_189649 or NODE_1_1097575_1098285 or NODE_1_56417_57175 or NODE_1_132269_133687 or NODE_1_1553816_1552884 or NODE_1_959231_960085 or NODE_1_384247_384981 or NODE_1_1411429_1412376 or NODE_1_922588_923334 or NODE_1_896022_896915 or NODE_1_609473_608856 or NODE_1_685680_684889 or NODE_1_217292_218218 or NODE_1_684686_683880 or NODE_11_2336_1398 or NODE_11_3346_2564 or NODE_11_282199_283701 or NODE_11_42724_44256 or NODE_12_101862_103658 or NODE_12_59063_57339 or NODE_12_200371_201927 or NODE_12_71792_71076 or NODE_12_139002_138313 or NODE_18_72468_73745 or NODE_2_454721_457966 or NODE_2_631899_630439 or NODE_2_722368_721589 or NODE_2_60730_61677 or NODE_2_102930_102388 or NODE_2_61700_62638 or NODE_2_79795_80994 or NODE_3_204009_205739 or NODE_3_370069_368582 or NODE_3_401323_402789 or NODE_3_91134_90415 or NODE_3_444407_443655 or NODE_3_205918_207444 or NODE_5_5160_3703 or NODE_5_114733_113192 or NODE_7_91311_89866 or NODE_7_34327_35082 or NODE_7_219126_220625 or NODE_7_138362_136296 or NODE_7_98283_96751 or NODE_8_189208_189966 or NODE_8_52981_51482 or NODE_8_194899_195891 or NODE_8_87311_88249 or NODE_8_86301_87083 or NODE_8_289653_287812) and NODE_11_268201_266669 and NODE_11_265653_264340 and NODE_11_266609_265749 and NODE_11_148211_147546 and NODE_11_264316_263900 and (NODE_11_255794_255003 or NODE_12_14727_15782) and (NODE_11_194233_193175 or NODE_17_18081_16990 or NODE_18_52054_51041 or NODE_22_66199_67332 or NODE_7_286367_285459) and NODE_12_167850_166132 and NODE_12_169635_167857 and NODE_12_13262_14032 and NODE_7_58328_55533) or NODE_1_306774_307949 or NODE_1_599501_598758.
- H2O [cytosol] + ATP [cytosol] + Phosphate [extracellular space] → 2 Phosphate [cytosol] + H+ [cytosol] + ADP [cytosol]. phosphate-transporting ATPase (EC 3.6.3.27, 3.A.1.7.-, 7.3.2.1), encoded by ((NODE_1_786071_784272 or NODE_1_154057_152474 or NODE_1_965772_964195 or NODE_1_1463399_1462671 or NODE_1_1412415_1413362 or NODE_1_1552830_1551859 or NODE_1_1553816_1552884 or NODE_1_384247_384981 or NODE_1_1411429_1412376 or NODE_1_959231_960085 or NODE_1_922588_923334 or NODE_1_1097575_1098291 or NODE_1_685680_684889 or NODE_1_56405_57163 or NODE_1_217292_218218 or NODE_1_684686_683880 or NODE_11_2336_1398 or NODE_11_3346_2564 or NODE_12_101862_103658 or NODE_12_200359_201930 or NODE_12_71792_71076 or NODE_12_139029_138313 or NODE_2_722368_721589 or NODE_2_60730_61677 or NODE_2_61700_62638 or NODE_2_454721_457966 or NODE_2_454511_456127 or NODE_3_444407_443655 or NODE_3_91134_90415 or NODE_3_204009_205739 or NODE_3_205918_207444 or NODE_7_98313_96760 or NODE_8_189208_189966 or NODE_8_87311_88249 or NODE_8_86301_87083) and NODE_11_255794_255003 and NODE_12_169635_167857) or NODE_1_591675_590689 or NODE_11_258835_257798 or NODE_22_66199_67332 or NODE_7_286343_285306 or NODE_8_191814_193058.
Subsystem: PI-ABC-TRANS

- H2O + ATP → Phosphate + H+ + ADP in the cytosol. ATP phosphohydrolase (protein-secreting) (EC 7.6.2.2, 3.6.3.44), encoded by ((NODE_1_786071_784272 or NODE_1_154057_152474 or NODE_1_1463399_1462671 or NODE_1_401617_403074 or NODE_1_1437658_1436600 or NODE_1_965772_964195 or NODE_1_1412415_1413362 or NODE_1_1552830_1551859 or NODE_1_188132_189649 or NODE_1_1097575_1098285 or NODE_1_56417_57175 or NODE_1_132269_133687 or NODE_1_1553816_1552884 or NODE_1_959231_960085 or NODE_1_384247_384981 or NODE_1_1411429_1412376 or NODE_1_922588_923334 or NODE_1_896022_896915 or NODE_1_609473_608856 or NODE_1_685680_684889 or NODE_1_217292_218218 or NODE_1_684686_683880 or NODE_11_2336_1398 or NODE_11_3346_2564 or NODE_11_282199_283701 or NODE_11_42724_44256 or NODE_12_101862_103658 or NODE_12_59063_57339 or NODE_12_200371_201927 or NODE_12_71792_71076 or NODE_12_139002_138313 or NODE_18_72468_73745 or NODE_2_454721_457966 or NODE_2_631899_630439 or NODE_2_722368_721589 or NODE_2_60730_61677 or NODE_2_102930_102388 or NODE_2_61700_62638 or NODE_2_79795_80994 or NODE_3_204009_205739 or NODE_3_370069_368582 or NODE_3_401323_402789 or NODE_3_91134_90415 or NODE_3_444407_443655 or NODE_3_205918_207444 or NODE_5_5160_3703 or NODE_5_114733_113192 or NODE_7_91311_89866 or NODE_7_34327_35082 or NODE_7_219126_220625 or NODE_7_138362_136296 or NODE_7_98283_96751 or NODE_8_189208_189966 or NODE_8_52981_51482 or NODE_8_194899_195891 or NODE_8_87311_88249 or NODE_8_86301_87083 or NODE_8_289653_287812) and NODE_11_268201_266669 and NODE_11_265653_264340 and NODE_11_266609_265749 and NODE_11_148211_147546 and NODE_11_264316_263900 and (NODE_11_255794_255003 or NODE_12_14727_15782) and (NODE_11_194233_193175 or NODE_17_18081_16990 or NODE_18_52054_51041 or NODE_22_66199_67332 or NODE_7_286367_285459) and NODE_12_167850_166132 and NODE_12_169635_167857 and NODE_12_13262_14032 and NODE_7_58328_55533) or NODE_1_306774_307949 or NODE_1_599501_598758.
- Phosphate [cytosol] + H+ [cytosol] + ADP [cytosol] + 4 Na+ [extracellular space] → H2O [cytosol] + ATP [cytosol] + 4 Na+ [cytosol]. Na+ F1FO ATP synthase (EC 7.2.2.1, 3.6.3.15), encoded by NODE_11_268201_266669 and NODE_11_265716_264340 and NODE_18_72411_73745.
Subsystem: NA-F0F1ATPSYN

- 2 fe3 + NADH → H+ + 2 Fe2+ + NAD in the cytosol. Fe2+:NAD+ oxidoreductase (EC 1.16.1.7), no gene assigned.
Subsystem: iron reduction and absorption

- NAD + 2 L-Glutamate ⇌ H+ + NADH + 2-Oxoglutarate + L-Glutamine in the cytosol. L-glutamate:NAD+ oxidoreductase (transaminating) (EC 1.4.1.14), encoded by (NODE_1_1396547_1395180 or NODE_17_34220_32871 or NODE_2_740639_742054) and NODE_1_1391488_1392960 and NODE_2_736160_740581.
Subsystem: L-glutamate biosynthesis IV

- H+ + 2-Oxoglutarate + L-Glutamine + NADPH → 2 L-Glutamate + NADP in the cytosol. L-Glutamate:NADP+ oxidoreductase (transaminating) (EC 1.4.1.13, 2.6.1.53), encoded by (NODE_1_1396547_1395180 or NODE_17_34220_32871 or NODE_2_740639_742054) and NODE_2_736169_740626.
Subsystem: L-glutamine degradation II

- NADP + Formate → CO2 + NADPH in the cytosol. Formate:NADP+ oxidoreductase (EC 1.17.1.10), encoded by NODE_1_1399239_1401365 or NODE_1_1443316_1445448 or NODE_22_16983_14347 or NODE_7_86817_84691.
Subsystem: carbon tetrachloride degradation II

- ATP + Nicotinamide ribonucleotide ⇌ PPi + NAD in the cytosol. ATP:nicotinamide-nucleotide adenylyltransferase (EC 2.7.7.1), encoded by NODE_3_434807_434172 or NODE_5_111784_113010.
- ATP + Nicotinate ribonucleotide ⇌ PPi + Deamido-NAD in the cytosol. ATP:nicotinamide-nucleotide adenylyltransferase (EC 2.7.7.1), encoded by NODE_3_434807_434172 or NODE_5_111784_113010.
Subsystem: NAD biosynthesis III (from nicotinamide)

- Riboflavin + ATP → H+ + ADP + FMN in the cytosol. ATP:riboflavin 5'-phosphotransferase (EC 2.7.1.26), encoded by NODE_5_157529_158407.
- ATP + FMN ⇌ PPi + FAD in the cytosol. ATP:FMN adenylyltransferase (EC 2.7.7.2), encoded by NODE_5_157529_158407.
Subsystem: flavin biosynthesis IV (mammalian)

- H2O + ATP + L-Methionine → PPi + Phosphate + H+ + S-Adenosyl-L-methionine in the cytosol. ATP:L-methionine S-adenosyltransferase (EC 2.5.1.6, 2.4.2.13), encoded by NODE_2_419432_420577.
- H2O + ATP + Selenomethionine → PPi + Phosphate + H+ + Se-Adenosylselenomethionine in the cytosol. ATP:L-selenomethione S-adenosyltransferase (EC 2.5.1.6, 2.4.2.13), encoded by NODE_2_419432_420577.
Subsystem: L-methionine degradation I (to L-homocysteine)

- H2O + ATP + L-Methionine → PPi + Phosphate + H+ + S-Adenosyl-L-methionine in the cytosol. ATP:L-methionine S-adenosyltransferase (EC 2.5.1.6, 2.4.2.13), encoded by NODE_2_419432_420577.
- H2O + ATP + Selenomethionine → PPi + Phosphate + H+ + Se-Adenosylselenomethionine in the cytosol. ATP:L-selenomethione S-adenosyltransferase (EC 2.5.1.6, 2.4.2.13), encoded by NODE_2_419432_420577.
Subsystem: 2'-deoxymugineic acid phytosiderophore biosynthesis

- H2O + ATP + L-Methionine → PPi + Phosphate + H+ + S-Adenosyl-L-methionine in the cytosol. ATP:L-methionine S-adenosyltransferase (EC 2.5.1.6, 2.4.2.13), encoded by NODE_2_419432_420577.
- H2O + ATP + Selenomethionine → PPi + Phosphate + H+ + Se-Adenosylselenomethionine in the cytosol. ATP:L-selenomethione S-adenosyltransferase (EC 2.5.1.6, 2.4.2.13), encoded by NODE_2_419432_420577.
Subsystem: S-adenosyl-L-methionine biosynthesis

- H+ + S-Adenosyl-L-methionine → CO2 + S-Adenosylmethioninamine in the cytosol. S-adenosyl-L-methionine carboxy-lyase [(5-deoxy-5-adenosyl)(3-aminopropyl)methylsulfonium-forming] (EC 4.1.1.50), encoded by NODE_5_299181_298390.
- S-Adenosylmethioninamine + Spermidine ⇌ H+ + 5-Methylthioadenosine + Spermine in the cytosol. S-adenosylmethioninamine:spermidine 3-aminopropyltransferase (EC 2.5.1.22), encoded by NODE_5_300066_299212.
Subsystem: spermine biosynthesis

- H+ + S-Adenosyl-L-methionine → CO2 + S-Adenosylmethioninamine in the cytosol. S-adenosyl-L-methionine carboxy-lyase [(5-deoxy-5-adenosyl)(3-aminopropyl)methylsulfonium-forming] (EC 4.1.1.50), encoded by NODE_5_299181_298390.
- H+ + L-Arginine → CO2 + Agmatine in the cytosol. L-arginine carboxy-lyase (agmatine-forming) (EC 4.1.1.19), encoded by NODE_2_418535_416640 or NODE_2_443961_441829 or NODE_2_309467_311557 or NODE_3_298857_300932 or NODE_5_370864_372939.
Subsystem: spermidine biosynthesis III

- H2O + AMP → ribose-5-phosphate + Adenine in the cytosol. AMP phosphoribohydrolase (EC 3.2.2.4), encoded by NODE_1_360105_358654.
- H2O + AMP → Adenine + alpha-D-Ribose 5-phosphate in the cytosol. AMP phosphoribohydrolase (EC 3.2.2.4), encoded by NODE_1_360105_358654.
Subsystem: adenosine nucleotides degradation III

- ATP + Adenosine → H+ + AMP + ADP in the cytosol. ATP:adenosine 5'-phosphotransferase (EC 2.7.1.74), no gene assigned.
Subsystem: adenine and adenosine salvage VI

- H2O + NAD + 2-Oxopropanal → 2 H+ + Pyruvate + NADH in the cytosol. Pyruvaldehyde:NAD+ oxidoreductase (EC 1.2.1.22), encoded by NODE_1_898772_900193 or NODE_1_812523_814019 or NODE_1_1200312_1198969 or NODE_11_68682_67147 or NODE_18_48292_49734 or NODE_18_38505_39989 or NODE_2_480556_482028 or NODE_2_403450_401999 or NODE_2_64478_62970 or NODE_3_53840_52395 or NODE_3_359885_358416 or NODE_3_333738_335219 or NODE_5_43751_45118 or NODE_5_69352_67880.
- H2O + NAD + L-Lactaldehyde → 2 H+ + NADH + L-Lactate in the cytosol. (S)-lactaldehyde:NAD+ oxidoreductase (EC 1.2.1.21), encoded by NODE_1_898772_900193 or NODE_1_812523_814019 or NODE_1_1200312_1198969 or NODE_11_68682_67147 or NODE_18_48292_49734 or NODE_18_38505_39989 or NODE_2_480556_482028 or NODE_2_403450_401999 or NODE_2_64478_62970 or NODE_3_53840_52395 or NODE_3_359885_358416 or NODE_3_333738_335219 or NODE_5_43751_45118 or NODE_5_69352_67880.
Subsystem: L-lactaldehyde degradation (aerobic)

- H2O + NAD + 2-Oxopropanal → 2 H+ + Pyruvate + NADH in the cytosol. Pyruvaldehyde:NAD+ oxidoreductase (EC 1.2.1.22), encoded by NODE_1_898772_900193 or NODE_1_812523_814019 or NODE_1_1200312_1198969 or NODE_11_68682_67147 or NODE_18_48292_49734 or NODE_18_38505_39989 or NODE_2_480556_482028 or NODE_2_403450_401999 or NODE_2_64478_62970 or NODE_3_53840_52395 or NODE_3_359885_358416 or NODE_3_333738_335219 or NODE_5_43751_45118 or NODE_5_69352_67880.
- H2O + NAD + D-Lactaldehyde → 2 H+ + NADH + D-Lactate in the cytosol. (R)-Lactaldehyde:NAD+ 2-oxidoreductase (EC 1.2.1.47), encoded by NODE_1_898772_900193 or NODE_1_1200318_1198972 or NODE_1_812523_814019 or NODE_11_68682_67147 or NODE_18_38505_39989 or NODE_18_48292_49734 or NODE_2_403450_401999 or NODE_2_480556_482028 or NODE_2_64478_62970 or NODE_3_359885_358416 or NODE_3_53840_52395 or NODE_3_333738_335219 or NODE_5_69352_67880 or NODE_5_43760_45118.
Subsystem: methylglyoxal degradation VII

- Pyruvate + NADP + CoA → CO2 + NADPH + Acetyl-CoA in the cytosol. pyruvate:NADP+ 2-oxidoreductase (CoA-acetylating) (EC 1.2.1.51), encoded by NODE_1_804916_801422.
Subsystem: acetyl-CoA biosynthesis II (NADP-dependent pyruvate dehydrogenase)

- NAD + L-Malate → CO2 + Pyruvate + NADH in the cytosol. (S)-malate:NAD+ oxidoreductase (decarboxylating) (EC 1.1.1.38), encoded by NODE_1_979317_977623.
- H+ + Oxaloacetate → CO2 + Pyruvate in the cytosol. oxaloacetate carboxy-lyase (pyruvate-forming) (EC 1.1.1.38), encoded by (NODE_1_434361_434999 and NODE_5_179069_177306 and NODE_5_177287_176052) or NODE_1_979317_977623 or NODE_17_27808_26600.
Subsystem: L-malate degradation II

- NAD + D-Malate → CO2 + Pyruvate + NADH in the cytosol. (R)-Malate:NAD+ oxidoreductase (decarboxylating) (EC 1.1.1.83), encoded by NODE_1_1114693_1115745 or NODE_18_43658_44728.
Subsystem: D-malate degradation

- D-Serine → Pyruvate + NH3 in the cytosol. D-serine ammonia-lyase (EC 4.3.1.18, 4.2.1.14), encoded by NODE_11_213606_214931.
Subsystem: D-serine degradation

- NAD + CoA + Acetaldehyde ⇌ H+ + NADH + Acetyl-CoA in the cytosol. acetaldehyde:NAD+ oxidoreductase (CoA-acetylating) (EC 1.2.1.10), encoded by NODE_1_1559318_1561927.
- NAD + CoA + Butanal ⇌ H+ + NADH + Butyryl-CoA in the cytosol. butanal:NAD+ oxidoreductase (CoA-acylating) (EC 1.2.1.10), encoded by NODE_1_1559318_1561927.
Subsystem: triethylamine degradation

- NAD + CoA + Acetaldehyde ⇌ H+ + NADH + Acetyl-CoA in the cytosol. acetaldehyde:NAD+ oxidoreductase (CoA-acetylating) (EC 1.2.1.10), encoded by NODE_1_1559318_1561927.
- NAD + CoA + Butanal ⇌ H+ + NADH + Butyryl-CoA in the cytosol. butanal:NAD+ oxidoreductase (CoA-acylating) (EC 1.2.1.10), encoded by NODE_1_1559318_1561927.
Subsystem: sulfoacetaldehyde degradation IV

- ATP + CoA + Acetate ⇌ Phosphate + ADP + Acetyl-CoA in the cytosol. Acetate:CoA ligase (ADP-forming) (EC 6.2.1.13), encoded by NODE_17_147735_150362.
- ATP + CoA + Propionate ⇌ Phosphate + ADP + Propionyl-CoA in the cytosol. Propanoate:CoA ligase (ADP-forming) (EC 6.2.1.13), encoded by NODE_17_147735_150362.
Subsystem: acetate and ATP formation from acetyl-CoA II

- Phosphate + Acetyl-CoA ⇌ CoA + Acetylphosphate in the cytosol. acetyl-CoA:phosphate acetyltransferase (EC 2.3.1.8), encoded by NODE_1_65033_62910.
- ATP + Acetate ⇌ ADP + Acetylphosphate in the cytosol. ATP:acetate phosphotransferase (EC 2.7.2.1), encoded by NODE_1_515744_516949 or NODE_1_66355_65156.
Subsystem: methanogenesis from acetate

- Phosphate + Acetyl-CoA ⇌ CoA + Acetylphosphate in the cytosol. acetyl-CoA:phosphate acetyltransferase (EC 2.3.1.8), encoded by NODE_1_65033_62910.
- ATP + Acetate ⇌ ADP + Acetylphosphate in the cytosol. ATP:acetate phosphotransferase (EC 2.7.2.1), encoded by NODE_1_515744_516949 or NODE_1_66355_65156.
Subsystem: acetate and ATP formation from acetyl-CoA I

- Phosphate + Acetyl-CoA ⇌ CoA + Acetylphosphate in the cytosol. acetyl-CoA:phosphate acetyltransferase (EC 2.3.1.8), encoded by NODE_1_65033_62910.
- Phosphate + Sulfoacetaldehyde → Acetylphosphate + Sulfite in the cytosol. acetyl-phosphate:sulfite S-acetyltransferase (acyl-phosphate hydrolysing, 2-oxoethyl-forming) (EC 2.3.3.15, 4.4.1.12), encoded by NODE_5_245338_247059.
Subsystem: sulfoacetaldehyde degradation I

- Phosphate + Acetyl-CoA ⇌ CoA + Acetylphosphate in the cytosol. acetyl-CoA:phosphate acetyltransferase (EC 2.3.1.8), encoded by NODE_1_65033_62910.
- ATP + Acetate ⇌ ADP + Acetylphosphate in the cytosol. ATP:acetate phosphotransferase (EC 2.7.2.1), encoded by NODE_1_515744_516949 or NODE_1_66355_65156.
Subsystem: pyruvate fermentation to acetate II

- 2 Acetyl-CoA ⇌ CoA + Acetoacetyl-CoA in the cytosol. Acetyl-CoA:acetyl-CoA C-acetyltransferase (EC 2.3.1.16, 2.3.1.9), encoded by NODE_1_27610_28917 or NODE_1_826867_828069 or NODE_1_1419714_1420892 or NODE_1_1290688_1289486 or NODE_2_265092_263920 or NODE_32_81597_80437 or NODE_43_6507_7667.
- Acetyl-CoA + Butyryl-CoA ⇌ CoA + 3-Oxohexanoyl-CoA in the cytosol. butanoyl-CoA:acetyl-CoA C-butanoyltransferase (EC 2.3.1.16, 2.3.1.9), encoded by NODE_1_27610_28917 or NODE_1_1419717_1420889 or NODE_1_826870_828063 or NODE_1_1290688_1289486 or NODE_2_265083_263920 or NODE_32_81597_80437 or NODE_43_6507_7667.
Subsystem: acetoacetate degradation (to acetyl CoA)

- 2 Acetyl-CoA ⇌ CoA + Acetoacetyl-CoA in the cytosol. Acetyl-CoA:acetyl-CoA C-acetyltransferase (EC 2.3.1.16, 2.3.1.9), encoded by NODE_1_27610_28917 or NODE_1_826867_828069 or NODE_1_1419714_1420892 or NODE_1_1290688_1289486 or NODE_2_265092_263920 or NODE_32_81597_80437 or NODE_43_6507_7667.
- Acetyl-CoA + Butyryl-CoA ⇌ CoA + 3-Oxohexanoyl-CoA in the cytosol. butanoyl-CoA:acetyl-CoA C-butanoyltransferase (EC 2.3.1.16, 2.3.1.9), encoded by NODE_1_27610_28917 or NODE_1_1419717_1420889 or NODE_1_826870_828063 or NODE_1_1290688_1289486 or NODE_2_265083_263920 or NODE_32_81597_80437 or NODE_43_6507_7667.
Subsystem: polyhydroxybutanoate biosynthesis

- H2O + NAD + L-Glutamate ⇌ H+ + NH3 + NADH + 2-Oxoglutarate in the cytosol. L-Glutamate:NAD+ oxidoreductase (deaminating) (EC 1.4.1.3), encoded by NODE_1_606118_604778.
Subsystem: L-glutamate degradation I

- H2O + NAD + L-Glutamate ⇌ H+ + NH3 + NADH + 2-Oxoglutarate in the cytosol. L-Glutamate:NAD+ oxidoreductase (deaminating) (EC 1.4.1.3), encoded by NODE_1_606118_604778.
- H2O + L-Glutamate + NADP ⇌ H+ + NH3 + 2-Oxoglutarate + NADPH in the cytosol. L-Glutamate:NADP+ oxidoreductase (deaminating) (EC 1.4.1.4), encoded by (NODE_1_1396547_1395180 or NODE_17_34220_32871 or NODE_2_740639_742054) and NODE_1_606118_604778 and NODE_2_736169_740626.
Subsystem: L-glutamate biosynthesis II

- H2O + NAD + L-Glutamate ⇌ H+ + NH3 + NADH + 2-Oxoglutarate in the cytosol. L-Glutamate:NAD+ oxidoreductase (deaminating) (EC 1.4.1.3), encoded by NODE_1_606118_604778.
- H2O + L-Glutamate + NADP ⇌ H+ + NH3 + 2-Oxoglutarate + NADPH in the cytosol. L-Glutamate:NADP+ oxidoreductase (deaminating) (EC 1.4.1.4), encoded by (NODE_1_1396547_1395180 or NODE_17_34220_32871 or NODE_2_740639_742054) and NODE_1_606118_604778 and NODE_2_736169_740626.
Subsystem: L-glutamate degradation X

- H2O + NAD + L-Glutamate ⇌ H+ + NH3 + NADH + 2-Oxoglutarate in the cytosol. L-Glutamate:NAD+ oxidoreductase (deaminating) (EC 1.4.1.3), encoded by NODE_1_606118_604778.
Subsystem: ethene biosynthesis IV (engineered)

- H2O + L-Glutamate + NADP ⇌ H+ + NH3 + 2-Oxoglutarate + NADPH in the cytosol. L-Glutamate:NADP+ oxidoreductase (deaminating) (EC 1.4.1.4), encoded by (NODE_1_1396547_1395180 or NODE_17_34220_32871 or NODE_2_740639_742054) and NODE_1_606118_604778 and NODE_2_736169_740626.
Subsystem: L-glutamate biosynthesis III

- 2 H2O + ATP + 5-Oxoproline → Phosphate + H+ + ADP + L-Glutamate in the cytosol. 5-oxo-L-proline amidohydrolase (ATP-hydrolysing) (EC 3.5.2.9), encoded by NODE_3_491812_492552 and NODE_3_490240_490893.
- H+ + L-Glutaminyl-peptide → NH3 + 5-Oxoprolyl-peptide in the cytosol. L-Glutaminyl-peptide gamma-gluramyltransferase (cyclizing) (EC 2.3.2.5), no gene assigned.
Subsystem: 5-oxo-L-proline metabolism

- H2O + L-Glutamine → NH3 + L-Glutamate in the cytosol. L-Glutamine amidohydrolase (EC 6.3.5.5, 2.7.2.9), encoded by NODE_1_317773_317186 and (NODE_1_1198876_1197953 or NODE_3_456940_455279) and NODE_5_188441_191656 and NODE_5_187275_188420.
- H2O + D-Glutamine → NH3 + D-Glutamate in the cytosol. D-Glutamine amidohydrolase (EC 3.5.1.38, 3.5.1.2), encoded by NODE_1_317773_317186 and (NODE_1_1198876_1197953 or NODE_3_456940_455279).
Subsystem: L-glutamine degradation I

- 2-Oxoglutarate + L-Alanine ⇌ Pyruvate + L-Glutamate in the cytosol. L-Alanine:2-oxoglutarate aminotransferase (EC 2.6.1.2), encoded by NODE_1_72245_71031.
Subsystem: L-alanine degradation III

- 2-Oxoglutarate + L-Alanine ⇌ Pyruvate + L-Glutamate in the cytosol. L-Alanine:2-oxoglutarate aminotransferase (EC 2.6.1.2), encoded by NODE_1_72245_71031.
Subsystem: L-alanine biosynthesis II

- 2-Oxoglutarate + L-Alanine ⇌ Pyruvate + L-Glutamate in the cytosol. L-Alanine:2-oxoglutarate aminotransferase (EC 2.6.1.2), encoded by NODE_1_72245_71031.
- H+ + CO2 + Acetyl-CoA + 2 Reducedferredoxin ⇌ Pyruvate + CoA + 2 Oxidizedferredoxin in the cytosol. pyruvate ferredoxin oxidoreductase (EC 1.2.7.1), encoded by NODE_1_804922_801368.
Subsystem: PWY-8189

- H2O + NADP + 2,5-Dioxopentanoate ⇌ 2 H+ + 2-Oxoglutarate + NADPH in the cytosol. 2,5-dioxopentanoate:NADP+ 5-oxidoreductase (EC 1.2.1.3, 1.1.1.70), encoded by NODE_1_898772_900193 or NODE_1_812523_814019 or NODE_1_1200312_1198969 or NODE_11_68682_67147 or NODE_18_38505_39989 or NODE_18_48292_49734 or NODE_2_64487_62970 or NODE_2_403450_401999 or NODE_2_480556_482028 or NODE_3_359885_358416 or NODE_3_53840_52395 or NODE_3_333738_335219 or NODE_5_69304_67850 or NODE_5_43685_45118 or NODE_7_271530_272981.
Subsystem: trans-4-hydroxy-L-proline degradation II

- H2O + NADP + 2,5-Dioxopentanoate ⇌ 2 H+ + 2-Oxoglutarate + NADPH in the cytosol. 2,5-dioxopentanoate:NADP+ 5-oxidoreductase (EC 1.2.1.3, 1.1.1.70), encoded by NODE_1_898772_900193 or NODE_1_812523_814019 or NODE_1_1200312_1198969 or NODE_11_68682_67147 or NODE_18_38505_39989 or NODE_18_48292_49734 or NODE_2_64487_62970 or NODE_2_403450_401999 or NODE_2_480556_482028 or NODE_3_359885_358416 or NODE_3_53840_52395 or NODE_3_333738_335219 or NODE_5_69304_67850 or NODE_5_43685_45118 or NODE_7_271530_272981.
- L-Arabinonate → H2O + 2-Dehydro-3-deoxy-L-pentonate in the cytosol. L-Arabinonate hydro-lyase (EC 4.2.1.25), encoded by NODE_32_6606_8447.
Subsystem: L-arabinose degradation III